SRR9206028.asm1 (Gibbons-Lab/2021_microbiome_course_data): Propanoate metabolism
Organism: an organism or community that the file does not name
5 reactions and 4 genes.
The model file names no subsystems; reactions are grouped by the subsystem or pathway that their identifiers have in BiGG, VMH, KEGG or MetaCyc, so a group may be only a fragment of its pathway.

1. Acetyl-CoA synthase (propionate), EC 6.2.1.17
   ATP + CoA + Propionate (n-C3:0) => AMP + Propanoyl-CoA + Diphosphate  (cytosol)
   Genes: k141_115_407

2. PACPT_1
   CoA + Propionyladenylate <=> AMP + Propanoyl-CoA  (cytosol)
   Genes: k141_115_407

3. Propionyl-CoA carboxylase, EC 6.4.1.3
   ATP + Bicarbonate + Propanoyl-CoA => ADP + H+ + (S)-Methylmalonyl-CoA + Phosphate  (cytosol)
   Genes: k141_108_6 or k141_120_43 or k141_47_105

4. APAT_1
   ATP + Propionate (n-C3:0) <=> Propionyladenylate + Diphosphate  (cytosol)
   Genes: k141_115_407

5. (S)-Methylmalonate semialdehyde:NAD+ oxidoreductase (CoA-propanoylating), EC 1.2.1.27
   CoA + (S)-Methylmalonate semialdehyde + NAD+ => CO2 + NADH + Propanoyl-CoA  (cytosol)